Solanum_tuberosum_SEED_model (dengxiao01/model_contorl): Biotin metabolism
Organism: Solanum tuberosum
3 reactions and 1 gene.
The model file names no subsystems; reactions are grouped by the subsystem or pathway that their identifiers have in BiGG, VMH, KEGG or MetaCyc, so a group may be only a fragment of its pathway.

- L-Alanine + H+ + Pimeloyl-CoA → CoA + CO2 + 8-Amino-7-oxononanoate in the cytosol_0. 6 Carboxyhexanoyl CoA L alanine C carboxyhexanoyltransferase decarboxylating (EC 2.3.1.47), encoded by PGSC0003DMT400055567.
- S-Adenosyl-L-methionine + 8-Amino-7-oxononanoate ⇌ 7-8-Diaminononanoate + S-Adenosyl-4-methylthio-2-oxobutanoate in the mitochondria_0. S-Adenosyl-L-methionine:8-amino-7-oxononanoate aminotransferase (EC 2.6.1.62), encoded by unknown gene.
- ATP + CO2 + 7-8-Diaminononanoate → ADP + Phosphate + 3 H+ + Dethiobiotin in the mitochondria_0. 7,8-Diaminononanoate:carbon-dioxide cyclo-ligase (EC 6.3.3.3), encoded by unknown gene.